Purine metabolism - Chlamydia trachomatis RC-L2(s)/3
KEGG pathway ctrw00230
Organism: Chlamydia trachomatis RC-L2(s)/3 (Prokaryotes > Bacteria > Chlamydiota > Chlamydia)
The steps and any description are KEGG's general ones. This genome's genes are matched to them by orthology.
Class: Metabolism > Nucleotide metabolism

## Deoxyribonucleotide biosynthesis, ADP/GDP/CDP/UDP => dATP/dGTP/dCTP/dUTP (module M00053, complete in this genome)
1) ADP => dADP. dADP + Thioredoxin disulfide + H2O <=> Thioredoxin + ADP (R02017, EC 1.17.4.1). Catalysed by ribonucleoside-diphosphate reductase alpha chain: CTRC3_04445; ribonucleoside-diphosphate reductase beta chain: CTRC3_04450.
2) dADP <=> dATP. ATP + dADP <=> ADP + dATP (R01137, EC 2.7.4.6). Catalysed by nucleoside-diphosphate kinase: ndk (CTRC3_02675).
3) New starting compound: GDP => dGDP. dGDP + Thioredoxin disulfide + H2O <=> GDP + Thioredoxin (R02019, EC 1.17.4.1). Catalysed by ribonucleoside-diphosphate reductase alpha chain: CTRC3_04445; ribonucleoside-diphosphate reductase beta chain: CTRC3_04450.
4) dGDP <=> dGTP. ATP + dGDP <=> ADP + dGTP (R01857, EC 2.7.4.6). Catalysed by nucleoside-diphosphate kinase: ndk.
5) New starting compound: CDP => dCDP. dCDP + Thioredoxin disulfide + H2O <=> Thioredoxin + CDP (R02024, EC 1.17.4.1). Catalysed by ribonucleoside-diphosphate reductase alpha chain: CTRC3_04445; ribonucleoside-diphosphate reductase beta chain: CTRC3_04450.
6) dCDP => dCTP. ATP + dCDP <=> ADP + dCTP (R02326, EC 2.7.4.6). Catalysed by nucleoside-diphosphate kinase: ndk.
7) New starting compound: UDP => dUDP. dUDP + Thioredoxin disulfide + H2O <=> Thioredoxin + UDP (R02018, EC 1.17.4.1). Catalysed by ribonucleoside-diphosphate reductase alpha chain: CTRC3_04445; ribonucleoside-diphosphate reductase beta chain: CTRC3_04450.
8) dUDP => dUTP. ATP + dUDP <=> ADP + dUTP (R02331, EC 2.7.4.6). Catalysed by nucleoside-diphosphate kinase: ndk.

## Adenine ribonucleotide degradation, AMP => Urate (module M00958, partly present)
1) AMP => IMP. Reaction R00181. No gene is listed for this step.
2) IMP => Inosine. IMP + H2O <=> Inosine + Orthophosphate (R01126, EC 3.1.3.5). Catalysed by 5'/3'-nucleotidase: surE (CTRC3_01140).
3) From the substrate of step 1: AMP => Adenosine. AMP + H2O <=> Adenosine + Orthophosphate (R00183, EC 3.1.3.5). Catalysed by 5'/3'-nucleotidase: surE.
4) Adenosine => Inosine. Adenosine + H2O <=> Inosine + Ammonia (R01560, EC 3.5.4.4). Catalysed by purine-nucleoside/S-methyl-5'-thioadenosine phosphorylase / adenosine deaminase: CTRC3_00300.
5) Inosine <=> Hypoxanthine. Inosine + Orthophosphate <=> Hypoxanthine + alpha-D-Ribose 1-phosphate (R01863, EC 2.4.2.1). Catalysed by purine-nucleoside/S-methyl-5'-thioadenosine phosphorylase / adenosine deaminase: CTRC3_00300.
6) Hypoxanthine => Xanthine. Reaction R01768 or R01769. No gene is listed for this step.
7) Xanthine => Urate. Reaction R02103 or R02107. No gene is listed for this step.

## Adenine ribonucleotide biosynthesis, IMP => ADP,ATP (module M00049, partly present)
1) IMP => N6-(1,2-Dicarboxyethyl)-AMP. Reaction R01135. No gene is listed for this step.
2) N6-(1,2-Dicarboxyethyl)-AMP => AMP. Reaction R01083. No gene is listed for this step.
3) AMP <=> ADP. ATP + AMP <=> 2 ADP (R00127, EC 2.7.4.3). Catalysed by adenylate kinase: adk (CTRC3_00680).
4) ADP <=> ATP. ATP + NDP <=> ADP + Nucleoside triphosphate (R00331, EC 2.7.4.6). Catalysed by nucleoside-diphosphate kinase: ndk.

## Guanine ribonucleotide biosynthesis, IMP => GDP,GTP (module M00050, partly present)
1) IMP => Xanthosine 5'-phosphate. Reaction R01130. No gene is listed for this step.
2) Xanthosine 5'-phosphate => GMP. Reaction R01230 or R01231. No gene is listed for this step.
3) GMP <=> GDP. ATP + GMP <=> ADP + GDP (R00332, EC 2.7.4.8). Catalysed by guanylate kinase: gmk (CTRC3_00160).
4) GDP <=> GTP. ATP + GDP <=> ADP + GTP (R00330, EC 2.7.4.6). Catalysed by nucleoside-diphosphate kinase: ndk.

## Guanine ribonucleotide degradation, GMP => Urate (module M00959, partly present)
1) GMP => Guanosine. GMP + H2O <=> Guanosine + Orthophosphate (R01227, EC 3.1.3.5). Catalysed by 5'/3'-nucleotidase: surE.
2) Guanosine <=> Guanine. Guanosine + Orthophosphate <=> Guanine + alpha-D-Ribose 1-phosphate (R02147, EC 2.4.2.1). Catalysed by purine-nucleoside/S-methyl-5'-thioadenosine phosphorylase / adenosine deaminase: CTRC3_00300.
3) Guanine => Xanthine. Reaction R01676. No gene is listed for this step.
4) Xanthine => Urate. Reaction R02103 or R02107. No gene is listed for this step.

## Further reactions
- AMP => Adenine. AMP + H2O <=> Adenine + D-Ribose 5-phosphate (R00182, EC 3.2.2.4). Catalysed by AMP nucleosidase: CTRC3_04020.
- dAMP <=> dADP. ATP + dAMP <=> ADP + dADP (R01547, EC 2.7.4.3). Catalysed by adenylate kinase: adk.
- dAMP <=> Deoxyadenosine. dAMP + H2O <=> Deoxyadenosine + Orthophosphate (R02088, EC 3.1.3.5). Catalysed by 5'/3'-nucleotidase: surE.
- Adenosine <=> Adenine. Adenosine + Orthophosphate <=> Adenine + alpha-D-Ribose 1-phosphate (R01561, EC 2.4.2.1). Catalysed by purine-nucleoside/S-methyl-5'-thioadenosine phosphorylase / adenosine deaminase: CTRC3_00300.
- Xanthosine 5'-phosphate => Xanthosine. Xanthosine 5'-phosphate + H2O <=> Xanthosine + Orthophosphate (R02719, EC 3.1.3.5). Catalysed by 5'/3'-nucleotidase: surE.
- dGTP => dGMP. dGTP + H2O <=> dGMP + Diphosphate (R01855, EC 3.6.1.-). Catalysed by XTP/dITP diphosphohydrolase: CTRC3_03220.
- dGMP <=> Deoxyguanosine. dGMP + H2O <=> Deoxyguanosine + Orthophosphate (R01968, EC 3.1.3.5). Catalysed by 5'/3'-nucleotidase: surE.
- dGMP <=> dGDP. ATP + dGMP <=> ADP + dGDP (R02090, EC 2.7.4.8). Catalysed by guanylate kinase: gmk.
- dZMP => dZDP. dZMP + ATP <=> dZDP + ADP (R12852, EC 2.7.4.8). Catalysed by guanylate kinase: gmk.
- dZDP => dZTP. dZDP + ATP <=> dZTP + ADP (R12853, EC 2.7.4.6). Catalysed by nucleoside-diphosphate kinase: ndk.
- IDP <=> ITP. ATP + IDP <=> ADP + ITP (R00722, EC 2.7.4.6). Catalysed by nucleoside-diphosphate kinase: ndk.
- ITP => IMP. ITP + H2O <=> IMP + Diphosphate (R00720, EC 3.6.1.66). Catalysed by XTP/dITP diphosphohydrolase: CTRC3_03220.
- XTP => Xanthosine 5'-phosphate. XTP + H2O <=> Xanthosine 5'-phosphate + Diphosphate (R02720, EC 3.6.1.66). Catalysed by XTP/dITP diphosphohydrolase: CTRC3_03220.
- dIDP <=> dITP. ATP + dIDP <=> ADP + dITP (R03530, EC 2.7.4.6). Catalysed by nucleoside-diphosphate kinase: ndk.
- dITP => 2'-Deoxyinosine 5'-phosphate. dITP + H2O <=> 2'-Deoxyinosine 5'-phosphate + Diphosphate (R03531, EC 3.6.1.66). Catalysed by XTP/dITP diphosphohydrolase: CTRC3_03220.
- 3'-AMP => Adenosine. 3'-AMP + H2O <=> Adenosine + Orthophosphate (R01562, EC 3.1.3.6). Catalysed by 5'/3'-nucleotidase: surE.
- Guanosine 3'-phosphate => Guanosine. Guanosine 3'-phosphate + H2O <=> Guanosine + Orthophosphate (R02148, EC 3.1.3.6). Catalysed by 5'/3'-nucleotidase: surE.

## Modules complete in this genome
- Deoxyribonucleotide biosynthesis, ADP/GDP/CDP/UDP => dATP/dGTP/dCTP/dUTP (M00053)
